Metabolic pathways - Ferroglobus placidus (part 3 of 4)
KEGG pathway fpl01100
Organism: Ferroglobus placidus (Prokaryotes > Archaea > Methanobacteriota > Ferroglobus)
Projected from a reference pathway through KEGG orthologs, so not all of it need apply to this organism.

## Cobalamin biosynthesis, aerobic, uroporphyrinogen III => precorrin 2 => cobyrinate a,c-diamide (module M00925, partly present)
Step 4: Precorrin 3B <=> Precorrin 4. S-Adenosyl-L-methionine + Precorrin 3B <=> S-Adenosyl-L-homocysteine + Precorrin 4 (R05180, EC 2.1.1.131). Catalysed by precorrin-3B C17-methyltransferase / cobalt-factor III methyltransferase: Ferp_2277.
Step 5: Precorrin 4 <=> Precorrin 5. S-Adenosyl-L-methionine + Precorrin 4 <=> S-Adenosyl-L-homocysteine + Precorrin 5 (R05181, EC 2.1.1.133). Catalysed by precorrin-4/cobalt-precorrin-4 C11-methyltransferase: Ferp_2275.
Step 6: Precorrin 5 <=> Precorrin 6X. Reaction R05219. No gene is listed for this step.
Step 7: Precorrin 6X <=> Precorrin 6Y. Reaction R05150. No gene is listed for this step.
Step 8: Precorrin 6Y <=> Precorrin 8X. Reaction R05149. No gene is listed for this step.
Step 9: Precorrin 8X <=> Hydrogenobyrinate (R05177, EC 5.4.99.61). Catalysed by precorrin-8X/cobalt-precorrin-8 methylmutase: Ferp_2278.
Step 10: Hydrogenobyrinate <=> Hydrogenobyrinate a,c diamide. Hydrogenobyrinate + 2 L-Glutamine + 2 ATP + 2 H2O <=> Hydrogenobyrinate a,c diamide + 2 Orthophosphate + 2 L-Glutamate + 2 ADP (R05224, EC 6.3.5.9). Catalysed by cobyrinic acid a,c-diamide synthase: Ferp_1878.
Step 11: Hydrogenobyrinate a,c diamide <=> Cob(II)yrinate a,c diamide. Reaction R05227. No gene is listed for this step.

## Shikimate pathway, phosphoenolpyruvate + erythrose-4P => chorismate (module M00022, partly present)
Step 1: Phosphoenolpyruvate + D-Erythrose 4-phosphate <=> 2-Dehydro-3-deoxy-D-arabino-heptonate 7-phosphate. Reaction R01826. No gene is listed for this step.
Step 2: 2-Dehydro-3-deoxy-D-arabino-heptonate 7-phosphate <=> 3-Dehydroquinate. Reaction R03083. No gene is listed for this step.
Step 3: 3-Dehydroquinate <=> 3-Dehydroshikimate. 3-Dehydroquinate <=> 3-Dehydroshikimate + H2O (R03084, EC 4.2.1.10). Catalysed by 3-dehydroquinate dehydratase I: Ferp_2250.
Step 4: 3-Dehydroshikimate <=> Shikimate. Shikimate + NADP+ <=> 3-Dehydroshikimate + NADPH + H+ (R02413, EC 1.1.1.25). Catalysed by shikimate dehydrogenase: Ferp_0898.
Step 5: Shikimate <=> Shikimate 3-phosphate. ATP + Shikimate <=> ADP + Shikimate 3-phosphate (R02412, EC 2.7.1.71). Catalysed by shikimate kinase: Ferp_0005.
Step 6: Shikimate 3-phosphate <=> 5-O-(1-Carboxyvinyl)-3-phosphoshikimate. Phosphoenolpyruvate + Shikimate 3-phosphate <=> Orthophosphate + 5-O-(1-Carboxyvinyl)-3-phosphoshikimate (R03460, EC 2.5.1.19). Catalysed by 3-phosphoshikimate 1-carboxyvinyltransferase: Ferp_1898.
Step 7: 5-O-(1-Carboxyvinyl)-3-phosphoshikimate <=> Chorismate. 5-O-(1-Carboxyvinyl)-3-phosphoshikimate <=> Chorismate + Orthophosphate (R01714, EC 4.2.3.5). Catalysed by chorismate synthase: Ferp_1899.

## Methionine biosynthesis, aspartate => homoserine => methionine (module M00017, partly present)
Step 1: L-Aspartate <=> 4-Phospho-L-aspartate. Reaction R00480 (Ferp_0804), as in step 1 of module M00527.
Step 2: 4-Phospho-L-aspartate <=> L-Aspartate 4-semialdehyde. Reaction R02291 (Ferp_1128), as in step 2 of module M00527.
Step 3: L-Aspartate 4-semialdehyde <=> L-Homoserine. L-Homoserine + NAD+ <=> L-Aspartate 4-semialdehyde + NADH + H+ (R01773, EC 1.1.1.3). Catalysed by homoserine dehydrogenase: Ferp_0062. Alternatively: L-Homoserine + NADP+ <=> L-Aspartate 4-semialdehyde + NADPH + H+ (R01775, EC 1.1.1.3). Catalysed by homoserine dehydrogenase: Ferp_0062.
Step 4: L-Homoserine <=> O-Succinyl-L-homoserine. Reaction R01777. No gene is listed for this step.
Step 5: O-Succinyl-L-homoserine <=> L-Cystathionine. Reaction R03260. No gene is listed for this step.
Step 6: From the product of step 3: L-Homoserine <=> O-Phospho-L-homoserine. Reaction R01771. No gene is listed for this step.
Step 7: O-Phospho-L-homoserine <=> L-Cystathionine. Reaction R13363. No gene is listed for this step.
Step 8: L-Cystathionine <=> L-Homocysteine. Reaction R01286. No gene is listed for this step.
Step 9: L-Homocysteine <=> L-Methionine. 5-Methyltetrahydropteroyltri-L-glutamate + L-Homocysteine <=> Tetrahydropteroyltri-L-glutamate + L-Methionine (R04405, EC 2.1.1.14). Catalysed by 5-methyltetrahydropteroyltriglutamate--homocysteine methyltransferase: Ferp_1730.

## Methanofuran biosynthesis (module M00935, partly present)
Step 1: D-Glyceraldehyde 3-phosphate <=> (5-Formylfuran-3-yl)methyl phosphate. (5-Formylfuran-3-yl)methyl phosphate + Orthophosphate + 2 H2O <=> 2 D-Glyceraldehyde 3-phosphate (R10935, EC 4.2.3.153). Catalysed by (5-formylfuran-3-yl)methyl phosphate synthase: Ferp_0372.
Step 2: (5-Formylfuran-3-yl)methyl phosphate <=> [5-(Aminomethyl)furan-3-yl]methyl phosphate. Reaction R11038. No gene is listed for this step.
Step 3: [5-(Aminomethyl)furan-3-yl]methyl phosphate <=> [5-(Aminomethyl)furan-3-yl]methyl diphosphate. [5-(Aminomethyl)furan-3-yl]methyl phosphate + ATP <=> [5-(Aminomethyl)furan-3-yl]methyl diphosphate + ADP (R11039, EC 2.7.4.31). Catalysed by 5-(aminomethyl)-3-furanmethanol phosphate kinase: Ferp_0818.
Step 4: New starting compound: L-Tyrosine <=> Tyramine. L-Tyrosine <=> Tyramine + CO2 (R00736, EC 4.1.1.25). Catalysed by tyrosine decarboxylase / aspartate 1-decarboxylase: Ferp_1624.
Step 5: Tyramine <=> gamma-Glutamyltyramine. ATP + Tyramine + L-Glutamate <=> ADP + Orthophosphate + gamma-Glutamyltyramine (R10902, EC 6.3.4.24). Catalysed by tyramine---L-glutamate ligase: Ferp_2285.
Step 6: [5-(Aminomethyl)furan-3-yl]methyl diphosphate + gamma-Glutamyltyramine <=> (4-{4-[2-(gamma-L-Glutamylamino)ethyl]phenoxymethyl}furan-2-yl)methanamine. [5-(Aminomethyl)furan-3-yl]methyl diphosphate + gamma-Glutamyltyramine <=> (4-{4-[2-(gamma-L-Glutamylamino)ethyl]phenoxymethyl}furan-2-yl)methanamine + Diphosphate (R11040, EC 2.5.1.131). Catalysed by (4-(4-[2-(gamma-L-glutamylamino)ethyl]phenoxymethyl)furan-2-yl)methanamine synthase: Ferp_0819.

## Menaquinone biosynthesis, modified futalosine pathway (module M00931, partly present)
Step 1: Chorismate <=> 3-[(1-Carboxyvinyl)oxy]benzoate. Chorismate <=> 3-[(1-Carboxyvinyl)oxy]benzoate + H2O (R10666, EC 4.2.1.151). Catalysed by chorismate dehydratase: Ferp_1893.
Step 2: 3-[(1-Carboxyvinyl)oxy]benzoate <=> 6-Amino-6-deoxyfutalosine. S-Adenosyl-L-methionine + 3-[(1-Carboxyvinyl)oxy]benzoate + H2O <=> 6-Amino-6-deoxyfutalosine + L-Methionine + HCO3- (R10667, EC 2.5.1.120). Catalysed by aminodeoxyfutalosine synthase: Ferp_1892.
Step 3: 6-Amino-6-deoxyfutalosine <=> Dehypoxanthine futalosine. Reaction R10668. No gene is listed for this step.
Step 4: Dehypoxanthine futalosine <=> Cyclic dehypoxanthine futalosine. Dehypoxanthine futalosine + S-Adenosyl-L-methionine <=> Cyclic dehypoxanthine futalosine + 5'-Deoxyadenosine + L-Methionine (R08588, EC 1.21.98.1). Catalysed by cyclic dehypoxanthinyl futalosine synthase: Ferp_1894.
Step 5: Cyclic dehypoxanthine futalosine <=> 1,4-Dihydroxy-6-naphthoate. Cyclic dehypoxanthine futalosine <=> 1,4-Dihydroxy-6-naphthoate + Glycerone (R08589, EC 4.1.99.29). Catalysed by 5,8-dihydroxy-2-naphthoate synthase: Ferp_2294.

## Methionine degradation (module M00035, partly present)
Step 1: L-Methionine <=> S-Adenosyl-L-methionine. Orthophosphate + Diphosphate + S-Adenosyl-L-methionine <=> ATP + L-Methionine + H2O (R00177, EC 2.5.1.6). Catalysed by S-adenosylmethionine synthetase: Ferp_1054.
Step 2: S-Adenosyl-L-methionine <=> S-Adenosyl-L-homocysteine. S-Adenosyl-L-methionine + DNA cytosine <=> S-Adenosyl-L-homocysteine + 5-Methylcytosine in DNA (R04858, EC 2.1.1.37). Catalysed by DNA (cytosine-5)-methyltransferase 1: Ferp_2132.
Step 3: S-Adenosyl-L-homocysteine <=> L-Homocysteine. S-Adenosyl-L-homocysteine + H2O <=> Adenosine + L-Homocysteine (R00192, EC 3.13.2.1). Catalysed by adenosylhomocysteinase: Ferp_2152.
Step 4: L-Serine + L-Homocysteine <=> L-Cystathionine. Reaction R01290. No gene is listed for this step.

## Guanine ribonucleotide biosynthesis, IMP => GDP,GTP (module M00050, partly present)
Step 1: IMP <=> Xanthosine 5'-phosphate. Reaction R01130. No gene is listed for this step.
Step 2: Xanthosine 5'-phosphate <=> GMP. ATP + Xanthosine 5'-phosphate + Ammonia <=> AMP + Diphosphate + GMP (R01230, EC 6.3.5.2). Catalysed by GMP synthase (glutamine-hydrolysing): Ferp_0382, Ferp_0806. Alternatively: ATP + Xanthosine 5'-phosphate + L-Glutamine + H2O <=> AMP + Diphosphate + GMP + L-Glutamate (R01231, EC 6.3.5.2). Catalysed by GMP synthase (glutamine-hydrolysing): Ferp_0382, Ferp_0806.
Step 3: GMP <=> GDP. Reaction R00332. No gene is listed for this step.
Step 4: GDP <=> GTP. ATP + GDP <=> ADP + GTP (R00330, EC 2.7.4.6). Catalysed by nucleoside-diphosphate kinase: Ferp_0618.

## Assimilatory sulfate reduction, sulfate => H2S (module M00176, partly present)
Step 1: Sulfate <=> Adenylyl sulfate. ATP + Sulfate <=> Diphosphate + Adenylyl sulfate (R00529, EC 2.7.7.4). Catalysed by sulfate adenylyltransferase: Ferp_2216, Ferp_2432.
Step 2: Adenylyl sulfate <=> 3'-Phosphoadenylyl sulfate. ATP + Adenylyl sulfate <=> ADP + 3'-Phosphoadenylyl sulfate (R00509, EC 2.7.1.25). Catalysed by adenylylsulfate kinase: Ferp_2429.
Step 3: 3'-Phosphoadenylyl sulfate <=> Sulfite. Reaction R02021. No gene is listed for this step.
Step 4: Sulfite <=> Hydrogen sulfide. Hydrogen sulfide + 6 Oxidized ferredoxin + 3 H2O <=> Sulfite + 6 Reduced ferredoxin + 6 H+ (R00859, EC 1.8.7.1). Catalysed by sulfite reductase (ferredoxin): Ferp_2220.

## Denitrification, nitrate => nitrogen (module M00529, partly present)
Step 1: Nitrate <=> Nitrite. Nitrite + Acceptor + H2O <=> Nitrate + Reduced acceptor (R00798, EC 1.7.99.-). Catalysed by nitrate reductase / nitrite oxidoreductase, alpha subunit: Ferp_0311; nitrate reductase / nitrite oxidoreductase, beta subunit: Ferp_0312; nitrate reductase gamma subunit: Ferp_0314.
Step 2: Nitrite <=> Nitric oxide. Reaction R00783 or R00785. No gene is listed for this step.
Step 3: Nitric oxide <=> Nitrous oxide. 2 Nitric oxide + 2 Ferrocytochrome c + 2 H+ <=> Nitrous oxide + 2 Ferricytochrome c + H2O (R00294, EC 1.7.2.5). Catalysed by nitric oxide reductase subunit C: Ferp_1341; nitric oxide reductase subunit B: Ferp_1340.
Step 4: Nitrous oxide <=> Nitrogen. Nitrogen + 2 Ferricytochrome c + H2O <=> Nitrous oxide + 2 Ferrocytochrome c + 2 H+ (R02804, EC 1.7.2.4). Catalysed by nitrous-oxide reductase: Ferp_0128.

## Dissimilatory sulfate reduction, sulfate => H2S (module M00596, partly present)
Step 1: Sulfate <=> Adenylyl sulfate. Reaction R00529 (Ferp_2216, Ferp_2432), as in step 1 of module M00176.
Step 2: Adenylyl sulfate <=> Sulfite. AMP + Sulfite + FAD <=> Adenylyl sulfate + FADH2 (R08553, EC 1.8.99.2). Catalysed by adenylylsulfate reductase, subunit A: Ferp_2218; adenylylsulfate reductase, subunit B: Ferp_2217.
Step 3: Sulfite <=> Protein-trisulfide. Reaction R00861. No gene is listed for this step.
Step 4: Protein-trisulfide <=> Hydrogen sulfide. Hydrogen sulfide + Protein dithiol + 2 p-Benzoquinone <=> Protein-trisulfide + 2 Hydroquinone (R13227, EC 1.8.5.10). Catalysed by [DsrC]-trisulfide reductase subunit M: Ferp_1088.

## dTDP-L-Rha biosynthesis, Glc-1P => dTDP-L-Rha (module M00793, partly present)
Step 1: D-Glucose 1-phosphate <=> dTDP-glucose. dTTP + D-Glucose 1-phosphate <=> Diphosphate + dTDP-glucose (R02328, EC 2.7.7.24). Catalysed by glucose-1-phosphate thymidylyltransferase: Ferp_1764, Ferp_2374, Ferp_2391; UDP-N-acetylglucosamine diphosphorylase / glucose-1-phosphate thymidylyltransferase / UDP-N-acetylgalactosamine diphosphorylase / glucosamine-1-phosphate N-acetyltransferase / galactosamine-1-phosphate N-acetyltransferase: Ferp_2375.
Step 2: dTDP-glucose <=> dTDP-4-oxo-6-deoxy-D-glucose. Reaction R06513. No gene is listed for this step.
Step 3: dTDP-4-oxo-6-deoxy-D-glucose <=> dTDP-4-dehydro-beta-L-rhamnose (R06514, EC 5.1.3.13). Catalysed by dTDP-4-dehydrorhamnose 3,5-epimerase: Ferp_2401.
Step 4: dTDP-4-dehydro-beta-L-rhamnose <=> dTDP-L-rhamnose. dTDP-L-rhamnose + NADP+ <=> dTDP-4-dehydro-beta-L-rhamnose + NADPH + H+ (R02777, EC 1.1.1.133). Catalysed by dTDP-4-dehydrorhamnose reductase: Ferp_2397.

## UDP-GlcNAc biosynthesis, prokaryotes, Fru-6P => UDP-GlcNAc (module M00909, partly present)
Step 1: D-Fructose 6-phosphate <=> D-Glucosamine 6-phosphate. L-Glutamine + D-Fructose 6-phosphate <=> L-Glutamate + D-Glucosamine 6-phosphate (R00768, EC 2.6.1.16). Catalysed by glutamine---fructose-6-phosphate transaminase (isomerizing): Ferp_2373.
Step 2: D-Glucosamine 6-phosphate <=> alpha-D-Glucosamine 1-phosphate. Reaction R02060. No gene is listed for this step.
Step 3: alpha-D-Glucosamine 1-phosphate <=> N-Acetyl-alpha-D-glucosamine 1-phosphate. Acetyl-CoA + alpha-D-Glucosamine 1-phosphate <=> CoA + N-Acetyl-alpha-D-glucosamine 1-phosphate (R05332, EC 2.3.1.157). Catalysed by UDP-N-acetylglucosamine diphosphorylase / glucose-1-phosphate thymidylyltransferase / UDP-N-acetylgalactosamine diphosphorylase / glucosamine-1-phosphate N-acetyltransferase / galactosamine-1-phosphate N-acetyltransferase: Ferp_2375.
Step 4: N-Acetyl-alpha-D-glucosamine 1-phosphate <=> UDP-N-acetyl-alpha-D-glucosamine. UTP + N-Acetyl-alpha-D-glucosamine 1-phosphate <=> Diphosphate + UDP-N-acetyl-alpha-D-glucosamine (R00416, EC 2.7.7.23). Catalysed by UDP-N-acetylglucosamine diphosphorylase / glucose-1-phosphate thymidylyltransferase / UDP-N-acetylgalactosamine diphosphorylase / glucosamine-1-phosphate N-acetyltransferase / galactosamine-1-phosphate N-acetyltransferase: Ferp_2375.

## Thiamine salvage pathway, HMP/HET => TMP (module M00899, partly present)
Step 1: 5-(2-Hydroxyethyl)-4-methylthiazole <=> 4-Methyl-5-(2-phosphooxyethyl)thiazole. Reaction R04448. No gene is listed for this step.
Step 2: New starting compound: 4-Amino-5-hydroxymethyl-2-methylpyrimidine <=> 4-Amino-2-methyl-5-(phosphooxymethyl)pyrimidine. ATP + 4-Amino-5-hydroxymethyl-2-methylpyrimidine <=> ADP + 4-Amino-2-methyl-5-(phosphooxymethyl)pyrimidine (R03471, EC 2.7.1.49). Catalysed by hydroxymethylpyrimidine/phosphomethylpyrimidine kinase: Ferp_2142.
Step 3: 4-Amino-2-methyl-5-(phosphooxymethyl)pyrimidine <=> 4-Amino-5-hydroxymethyl-2-methylpyrimidine diphosphate. Reaction R04509 (Ferp_2142), as in step 4 of module M00896.
Step 4: 4-Amino-5-hydroxymethyl-2-methylpyrimidine diphosphate + 4-Methyl-5-(2-phosphooxyethyl)thiazole <=> Thiamin monophosphate. 4-Amino-5-hydroxymethyl-2-methylpyrimidine diphosphate + 4-Methyl-5-(2-phosphooxyethyl)thiazole <=> Diphosphate + Thiamin monophosphate (R03223, EC 2.5.1.3). Catalysed by thiamine-phosphate pyrophosphorylase: Ferp_0240.

## UDP-GalNAc biosynthesis, Fru-6P => UDP-GalNAc (module M01002, partly present)
Step 1: D-Fructose 6-phosphate <=> D-Glucosamine 6-phosphate. Reaction R00768 (Ferp_2373), as in step 1 of module M00909.
Step 2: D-Glucosamine 6-phosphate <=> D-Galactosamine 6-phosphate. Reaction R12220. No gene is listed for this step.
Step 3: D-Galactosamine 6-phosphate <=> alpha-D-Galactosamine 1-phosphate. Reaction R12221. No gene is listed for this step.
Step 4: alpha-D-Galactosamine 1-phosphate <=> N-Acetyl-alpha-D-galactosamine 1-phosphate. Acetyl-CoA + alpha-D-Galactosamine 1-phosphate <=> CoA + N-Acetyl-alpha-D-galactosamine 1-phosphate (R12242, EC 2.3.1.276). Catalysed by UDP-N-acetylglucosamine diphosphorylase / glucose-1-phosphate thymidylyltransferase / UDP-N-acetylgalactosamine diphosphorylase / glucosamine-1-phosphate N-acetyltransferase / galactosamine-1-phosphate N-acetyltransferase: Ferp_2375.
Step 5: N-Acetyl-alpha-D-galactosamine 1-phosphate <=> UDP-N-acetyl-D-galactosamine. UTP + N-Acetyl-alpha-D-galactosamine 1-phosphate <=> Diphosphate + UDP-N-acetyl-D-galactosamine (R10183, EC 2.7.7.83). Catalysed by UDP-N-acetylglucosamine diphosphorylase / glucose-1-phosphate thymidylyltransferase / UDP-N-acetylgalactosamine diphosphorylase / glucosamine-1-phosphate N-acetyltransferase / galactosamine-1-phosphate N-acetyltransferase: Ferp_2375.

## Serine biosynthesis, glycerate-3P => serine (module M00020, partly present)
Step 1: 3-Phospho-D-glycerate <=> 3-Phosphonooxypyruvate. 3-Phospho-D-glycerate + NAD+ <=> 3-Phosphonooxypyruvate + NADH + H+ (R01513, EC 1.1.1.95). Catalysed by D-3-phosphoglycerate dehydrogenase / 2-oxoglutarate reductase: Ferp_2111.
Step 2: 3-Phosphonooxypyruvate <=> O-Phospho-L-serine. Reaction R04173. No gene is listed for this step.
Step 3: O-Phospho-L-serine <=> L-Serine. O-Phospho-L-serine + H2O <=> L-Serine + Orthophosphate (R00582, EC 3.1.3.3). Catalysed by phosphoserine phosphatase: Ferp_0598.

## Propanoyl-CoA metabolism, propanoyl-CoA => succinyl-CoA (module M00741, partly present)
Step 1: Propanoyl-CoA <=> (S)-Methylmalonyl-CoA. Reaction R01859. No gene is listed for this step.
Step 2: (S)-Methylmalonyl-CoA <=> (R)-Methylmalonyl-CoA. (R)-Methylmalonyl-CoA <=> (S)-Methylmalonyl-CoA (R02765, EC 5.1.99.1). Catalysed by methylmalonyl-CoA/ethylmalonyl-CoA epimerase: Ferp_1832.
Step 3: (R)-Methylmalonyl-CoA <=> Succinyl-CoA (R00833, EC 5.4.99.2). Catalysed by methylmalonyl-CoA mutase, N-terminal domain: Ferp_1580, Ferp_1836, Ferp_2331; methylmalonyl-CoA mutase, C-terminal domain: Ferp_1581, Ferp_1831, Ferp_2330.

## Benzoyl-CoA degradation, benzoyl-CoA => 3-hydroxypimeloyl-CoA (module M00541, partly present)
Step 1: Benzoyl-CoA <=> Cyclohexa-1,5-diene-1-carbonyl-CoA. Benzoyl-CoA + Reduced ferredoxin + 2 ATP + 2 H2O <=> Cyclohexa-1,5-diene-1-carbonyl-CoA + Oxidized ferredoxin + 2 Orthophosphate + 2 ADP (R02451, EC 1.3.7.8). Catalysed by benzoyl-CoA reductase subunit C: Ferp_1184; benzoyl-CoA reductase subunit B: Ferp_1185; benzoyl-CoA reductase subunit A: Ferp_1187; benzoyl-CoA reductase subunit D: Ferp_1186.
Step 2: Cyclohexa-1,5-diene-1-carbonyl-CoA <=> 6-Hydroxycyclohex-1-ene-1-carbonyl-CoA. Cyclohexa-1,5-diene-1-carbonyl-CoA + H2O <=> 6-Hydroxycyclohex-1-ene-1-carbonyl-CoA (R05597, EC 4.2.1.100). Catalysed by cyclohexa-1,5-dienecarbonyl-CoA hydratase: Ferp_1031.
Step 3: 6-Hydroxycyclohex-1-ene-1-carbonyl-CoA <=> 6-Oxocyclohex-1-ene-1-carbonyl-CoA. Reaction R05581. No gene is listed for this step.
Step 4: 6-Oxocyclohex-1-ene-1-carbonyl-CoA <=> 3-Hydroxypimeloyl-CoA. Reaction R05594. No gene is listed for this step.

## UDP-Glc biosynthesis, Glc => UDP-Glc (module M00549, partly present)
Step 1: alpha-D-Glucose <=> alpha-D-Glucose 6-phosphate. Reaction R01786 or R02189. No gene is listed for this step.
Step 2: alpha-D-Glucose 6-phosphate <=> D-Glucose 1-phosphate. D-Glucose 1-phosphate <=> alpha-D-Glucose 6-phosphate (R00959, EC 5.4.2.2). Catalysed by phosphomannomutase / phosphoglucomutase: Ferp_0104.
Step 3: D-Glucose 1-phosphate <=> UDP-glucose. UTP + D-Glucose 1-phosphate <=> Diphosphate + UDP-glucose (R00289, EC 2.7.7.9). Catalysed by UTP--glucose-1-phosphate uridylyltransferase: Ferp_2387.

## Heme biosynthesis, archaea, siroheme => heme (module M00847, partly present)
Step 1: Siroheme <=> 12,18-Didecarboxysiroheme. Reaction R12000. No gene is listed for this step.
Step 2: 12,18-Didecarboxysiroheme <=> Fe-coproporphyrin III (R12001). Catalysed by Fe-coproporphyrin III synthase: Ferp_1386.
Step 3: Fe-coproporphyrin III <=> Heme. Fe-coproporphyrin III + 2 S-Adenosyl-L-methionine <=> Heme + 2 CO2 + 2 5'-Deoxyadenosine + 2 L-Methionine (R12002, EC 1.3.98.6). Catalysed by AdoMet-dependent heme synthase: Ferp_2134.

## Further reactions
* Palmitoyl-CoA <=> trans-Hexadec-2-enoyl-CoA. Palmitoyl-CoA + FAD <=> trans-Hexadec-2-enoyl-CoA + FADH2 (R01279, EC 1.3.8.7). Catalysed by acyl-CoA dehydrogenase: Ferp_2551.
* Tetradecanoyl-CoA <=> trans-Tetradec-2-enoyl-CoA. Tetradecanoyl-CoA + FAD <=> trans-Tetradec-2-enoyl-CoA + FADH2 (R03990, EC 1.3.8.7). Catalysed by acyl-CoA dehydrogenase: Ferp_2551.
* Lauroyl-CoA <=> 2-trans-Dodecenoyl-CoA. Lauroyl-CoA + FAD <=> 2-trans-Dodecenoyl-CoA + FADH2 (R03857, EC 1.3.8.7). Catalysed by acyl-CoA dehydrogenase: Ferp_2551.
* Decanoyl-CoA <=> trans-Dec-2-enoyl-CoA. Decanoyl-CoA + FAD <=> trans-Dec-2-enoyl-CoA + FADH2 (R04754, EC 1.3.8.7). Catalysed by acyl-CoA dehydrogenase: Ferp_2551.
* Octanoyl-CoA <=> trans-Oct-2-enoyl-CoA. Octanoyl-CoA + FAD <=> trans-Oct-2-enoyl-CoA + FADH2 (R03777, EC 1.3.8.7). Catalysed by acyl-CoA dehydrogenase: Ferp_2551.
* Hexanoyl-CoA <=> trans-Hex-2-enoyl-CoA. Hexanoyl-CoA + FAD <=> trans-Hex-2-enoyl-CoA + FADH2 (R04751, EC 1.3.8.7). Catalysed by acyl-CoA dehydrogenase: Ferp_2551.
* 3-Oxohexanoyl-CoA <=> Butanoyl-CoA + Acetyl-CoA. Acetyl-CoA + Butanoyl-CoA <=> CoA + 3-Oxohexanoyl-CoA (R01177, EC 2.3.1.9). Catalysed by acetyl-CoA C-acetyltransferase: Ferp_0978, Ferp_1004, Ferp_1036, Ferp_1189, Ferp_1944, Ferp_2323, Ferp_2450, Ferp_2554, Ferp_2555.
* Butanoyl-CoA <=> Crotonoyl-CoA. Butanoyl-CoA + FAD <=> FADH2 + Crotonoyl-CoA (R01175, EC 1.3.8.7). Catalysed by acyl-CoA dehydrogenase: Ferp_2551.
* 2-Hydroxymuconate <=> gamma-Oxalocrotonate (R03966, EC 5.3.2.6). Catalysed by 4-oxalocrotonate tautomerase: Ferp_1001.
* 2-Hydroxy-5-methyl-cis,cis-muconate <=> 2-Oxo-5-methyl-cis-muconate (R05389, EC 5.3.2.6). Catalysed by 4-oxalocrotonate tautomerase: Ferp_1001.
* Dolichyl phosphate <=> N-Acetyl-D-glucosaminyldiphosphodolichol. UDP-N-acetyl-alpha-D-glucosamine + Dolichyl phosphate <=> UMP + N-Acetyl-D-glucosaminyldiphosphodolichol (R05969, EC 2.7.8.15). Catalysed by UDP-N-acetylglucosamine--dolichyl-phosphate N-acetylglucosaminephosphotransferase: Ferp_1927.
* (R)-3-Hydroxybutanoyl-CoA <=> Crotonoyl-CoA. (R)-3-Hydroxybutanoyl-CoA <=> Crotonoyl-CoA + H2O (R03027, EC 4.2.1.55). Catalysed by 3-hydroxybutyryl-CoA dehydratase: Ferp_1413, Ferp_1424.
* (2S)-Ethylmalonyl-CoA <=> (2R)-Ethylmalonyl-CoA (R09979, EC 5.1.99.1). Catalysed by methylmalonyl-CoA/ethylmalonyl-CoA epimerase: Ferp_1832.
* 2-Oxoglutarate <=> L-Glutamate. L-Glutamate + NADP+ + H2O <=> 2-Oxoglutarate + Ammonia + NADPH + H+ (R00248, EC 1.4.1.3). Catalysed by glutamate dehydrogenase (NAD(P)+): Ferp_0766.
* 7,8-Dihydroneopterin <=> 6-(Hydroxymethyl)-7,8-dihydropterin. 7,8-Dihydroneopterin <=> Glycolaldehyde + 6-(Hydroxymethyl)-7,8-dihydropterin (R03504, EC 4.1.2.25). Catalysed by dihydroneopterin aldolase: Ferp_0241.
* 6-(Hydroxymethyl)-7,8-dihydropterin <=> 6-Hydroxymethyl-7,8-dihydropterin diphosphate. ATP + 6-(Hydroxymethyl)-7,8-dihydropterin <=> AMP + 6-Hydroxymethyl-7,8-dihydropterin diphosphate (R03503, EC 2.7.6.3). Catalysed by 2-amino-4-hydroxy-6-hydroxymethyldihydropteridine diphosphokinase: Ferp_1608.
* 5'-Methylthioadenosine <=> S-Methyl-5-thio-D-ribose 1-phosphate. 5'-Methylthioadenosine + Orthophosphate <=> Adenine + S-Methyl-5-thio-D-ribose 1-phosphate (R01402, EC 2.4.2.28). Catalysed by 5'-methylthioadenosine phosphorylase: Ferp_2529.
* S-Methyl-5-thio-D-ribose 1-phosphate <=> S-Methyl-5-thio-D-ribulose 1-phosphate (R04420, EC 5.3.1.23). Catalysed by methylthioribose-1-phosphate isomerase: Ferp_1337.
* alpha-D-Glucose 6-phosphate <=> D-Fructose 6-phosphate (R13199, EC 5.3.1.9). Catalysed by glucose-6-phosphate isomerase, archaeal: Ferp_0726.
* (5S,6S)-6-Amino-5-hydroxycyclohexa-1,3-diene-1-carboxylate <=> (1R,6S)-6-Amino-5-oxocyclohex-2-ene-1-carboxylate (R09707, EC 5.3.3.17). Catalysed by trans-2,3-dihydro-3-hydroxyanthranilate isomerase: Ferp_0800.
* Glycine <=> L-Serine. 5,10-Methylenetetrahydrofolate + Glycine + H2O <=> Tetrahydrofolate + L-Serine (R00945, EC 2.1.2.1). Catalysed by glycine hydroxymethyltransferase: Ferp_1734.
* alpha-D-Glucose 6-phosphate <=> beta-D-Glucose 6-phosphate (R02739, EC 5.3.1.9). Catalysed by glucose-6-phosphate isomerase, archaeal: Ferp_0726.
* L-Glutamate <=> L-Glutamyl-tRNA(Glu). tRNA(Glu) + L-Glutamate + ATP <=> L-Glutamyl-tRNA(Glu) + Diphosphate + AMP (R05578, EC 6.1.1.17). Catalysed by glutamyl-tRNA synthetase: Ferp_1501.
* 2-Phosphoglycolate <=> Glycolate. 2-Phosphoglycolate + H2O <=> Glycolate + Orthophosphate (R01334, EC 3.1.3.18). Catalysed by phosphoglycolate phosphatase: Ferp_0093; phosphoglycolate phosphatase: Ferp_0135.
* Glycolate + Oxygen <=> Glyoxylate + Hydrogen peroxide (R00475, EC 1.1.3.15). Catalysed by glycolate dehydrogenase FAD-linked subunit: Ferp_0345, Ferp_0941, Ferp_1388.
* Adenylyl-[sulfur-carrier protein] <=> Thiocarboxy-[sulfur-carrier protein]. [Enzyme]-S-sulfanylcysteine + Adenylyl-[sulfur-carrier protein] + Reduced acceptor <=> AMP + Thiocarboxy-[sulfur-carrier protein] + [Enzyme]-cysteine + Acceptor (R07461, EC 2.8.1.4). Catalysed by tRNA uracil 4-sulfurtransferase: Ferp_2025.
* 4-Hydroxybenzoate + all-trans-Polyprenyl diphosphate <=> 4-Hydroxy-3-polyprenylbenzoate. all-trans-Polyprenyl diphosphate + 4-Hydroxybenzoate <=> 4-Hydroxy-3-polyprenylbenzoate + Diphosphate (R05000, EC 2.5.1.39). Catalysed by 4-hydroxybenzoate polyprenyltransferase: Ferp_1933.
* 4-Hydroxy-3-polyprenylbenzoate <=> 2-Polyprenylphenol. 2-Polyprenylphenol + CO2 <=> 4-Hydroxy-3-polyprenylbenzoate (R04985, EC 4.1.1.98). Catalysed by 4-hydroxy-3-polyprenylbenzoate decarboxylase: Ferp_1630; flavin prenyltransferase: Ferp_0092.
* UDP-glucose <=> UDP-glucuronate. UDP-glucose + H2O + 2 NAD+ <=> UDP-glucuronate + 2 NADH + 2 H+ (R00286, EC 1.1.1.22). Catalysed by UDPglucose 6-dehydrogenase: Ferp_2384.
* Phenylacetic acid <=> Phenylacetyl-CoA. ATP + Phenylacetic acid + CoA <=> AMP + Diphosphate + Phenylacetyl-CoA (R02539, EC 6.2.1.30). Catalysed by phenylacetate-CoA ligase: Ferp_1228, Ferp_1946, Ferp_2312.
* (3S)-3-Hydroxyadipyl-CoA <=> 3-Oxoadipyl-CoA. (3S)-3-Hydroxyadipyl-CoA + NAD+ <=> 3-Oxoadipyl-CoA + NADH + H+ (R06941, EC 1.1.1.157). Catalysed by 3-hydroxybutyryl-CoA dehydrogenase: Ferp_1002, Ferp_2322.
* Oxaloacetate + Propanoyl-CoA <=> 2-Methylcitrate. 2-Methylcitrate + CoA <=> Propanoyl-CoA + Oxaloacetate + H2O (R00931, EC 2.3.3.5). Catalysed by 2-methylcitrate synthase: Ferp_0810.
* L-Leucine <=> 4-Methyl-2-oxopentanoate. L-Leucine + 2-Oxoglutarate <=> 4-Methyl-2-oxopentanoate + L-Glutamate (R01090, EC 2.6.1.42). Catalysed by branched-chain amino acid aminotransferase: Ferp_0064.
* 3-Methylbutanoyl-CoA <=> 3-Methylcrotonyl-CoA. 3-Methylbutanoyl-CoA + FAD <=> 3-Methylcrotonyl-CoA + FADH2 (R04095, EC 1.3.8.7). Catalysed by acyl-CoA dehydrogenase: Ferp_2551.
* Oxaloacetate <=> L-Aspartate. L-Aspartate + 2-Oxoglutarate <=> Oxaloacetate + L-Glutamate (R00355, EC 2.6.1.1). Catalysed by aspartate aminotransferase: Ferp_1199, Ferp_2446.
* N-Acetyl-L-citrulline <=> L-Citrulline. N-Acetyl-L-citrulline + H2O <=> Acetate + L-Citrulline (R09107, EC 3.5.1.16). Catalysed by acetylornithine deacetylase: Ferp_0597.
* Indoleglycerol phosphate <=> Indole. Indoleglycerol phosphate <=> Indole + D-Glyceraldehyde 3-phosphate (R02340, EC 4.2.1.20). Catalysed by tryptophan synthase alpha chain: Ferp_2000; tryptophan synthase beta chain: Ferp_1999; tryptophan synthase beta chain: Ferp_1322.
* Hydroxylamine <=> Nitrite. Hydroxylamine + H2O + 4 Ferricytochrome c <=> Nitrite + 4 Ferrocytochrome c + 5 H+ (R10164, EC 1.7.2.6). Catalysed by hydroxylamine dehydrogenase: Ferp_0649, Ferp_0711, Ferp_1198.
* 7,8-Dihydroneopterin 3'-triphosphate <=> 6-Carboxy-5,6,7,8-tetrahydropterin. 7,8-Dihydroneopterin 3'-triphosphate + H2O <=> 6-Carboxy-5,6,7,8-tetrahydropterin + Acetaldehyde + Triphosphate (R09959, EC 4.1.2.50). Catalysed by 6-pyruvoyltetrahydropterin/6-carboxytetrahydropterin synthase: Ferp_1440.
* 6-Carboxy-5,6,7,8-tetrahydropterin <=> 7-Carboxy-7-carbaguanine. 6-Carboxy-5,6,7,8-tetrahydropterin <=> 7-Carboxy-7-carbaguanine + Ammonia (R10002, EC 4.3.99.3). Catalysed by 7-carboxy-7-deazaguanine synthase: Ferp_1441.
* 7-Carboxy-7-carbaguanine <=> 7-Cyano-7-carbaguanine. 2 ATP + Ammonia + 7-Carboxy-7-carbaguanine <=> 2 AMP + 2 Diphosphate + 7-Cyano-7-carbaguanine (R09978, EC 6.3.4.20). Catalysed by 7-cyano-7-deazaguanine synthase: Ferp_1442.
* Acetate <=> Acetyl-CoA. ATP + Acetate + CoA <=> AMP + Diphosphate + Acetyl-CoA (R00235, EC 6.2.1.1). Catalysed by acetyl-CoA synthetase: Ferp_0788.
* Tetrahydrofolate + Acetyl-CoA <=> CO + 5-Methyltetrahydrofolate. Tetrahydrofolate + Acetyl-CoA <=> 5-Methyltetrahydrofolate + CoA + CO (R10243, EC 2.1.1.258, 2.3.1.169). Catalysed by acetyl-CoA decarbonylase/synthase, CODH/ACS complex subunit delta: Ferp_0735; acetyl-CoA decarbonylase/synthase, CODH/ACS complex subunit gamma: Ferp_0736.
* Fumarate <=> Succinate. Fumarate + Coenzyme M + Coenzyme B <=> Succinate + Coenzyme M 7-mercaptoheptanoylthreonine-phosphate heterodisulfide (R10660, EC 1.3.4.1). Catalysed by fumarate reductase (CoM/CoB) subunit B: Ferp_1387.
* IMP <=> Inosine. IMP + H2O <=> Inosine + Orthophosphate (R01126, EC 3.1.3.5). Catalysed by 5'/3'-nucleotidase: Ferp_0191.
* AMP <=> Adenosine. AMP + H2O <=> Adenosine + Orthophosphate (R00183, EC 3.1.3.5). Catalysed by 5'/3'-nucleotidase: Ferp_0191.
* 7,8-Dihydroneopterin 3'-triphosphate <=> 6-Pyruvoyltetrahydropterin. 7,8-Dihydroneopterin 3'-triphosphate <=> 6-Pyruvoyltetrahydropterin + Triphosphate (R04286, EC 4.2.3.12). Catalysed by 6-pyruvoyltetrahydropterin/6-carboxytetrahydropterin synthase: Ferp_1440.
* Ammonia <=> L-Glutamine. ATP + L-Glutamate + Ammonia <=> ADP + Orthophosphate + L-Glutamine (R00253, EC 6.3.1.2). Catalysed by glutamine synthetase: Ferp_1664.
* (2R)-3-Sulfolactate <=> 3-Sulfopyruvate. (2R)-3-Sulfolactate + NAD+ <=> 3-Sulfopyruvate + NADH + H+ (R07136, EC 1.1.1.37). Catalysed by malate dehydrogenase: Ferp_2001.
* 3-Sulfopyruvate <=> Sulfoacetaldehyde. 3-Sulfopyruvate <=> Sulfoacetaldehyde + CO2 (R05774, EC 4.1.1.79). Catalysed by sulfopyruvate decarboxylase: Ferp_0997.
* D-Glyceraldehyde <=> D-Glycerate. D-Glyceraldehyde + H2O + Oxidized ferredoxin <=> D-Glycerate + H+ + Reduced ferredoxin (R08571, EC 1.2.7.5). Catalysed by aldehyde:ferredoxin oxidoreductase: Ferp_1026, Ferp_1232, Ferp_1307, Ferp_1422, Ferp_1488, Ferp_2103, Ferp_2334.
* L-Tyrosine <=> 3-(4-Hydroxyphenyl)pyruvate. L-Tyrosine + 2-Oxoglutarate <=> 3-(4-Hydroxyphenyl)pyruvate + L-Glutamate (R00734, EC 2.6.1.1, 2.6.1.9). Catalysed by aspartate aminotransferase: Ferp_1199, Ferp_2446; histidinol-phosphate aminotransferase: Ferp_1628, Ferp_1669.
* L-Aspartate <=> beta-Alanine. L-Aspartate <=> beta-Alanine + CO2 (R00489, EC 4.1.1.11). Catalysed by tyrosine decarboxylase / aspartate 1-decarboxylase: Ferp_1624.
* O-Phospho-L-homoserine <=> L-Threonine. O-Phospho-L-homoserine + H2O <=> L-Threonine + Orthophosphate (R01466, EC 4.2.3.1). Catalysed by threonine synthase: Ferp_0737, Ferp_2213.
* 2-Hydroxycyclohexane-1-carbonyl-CoA <=> 2-Oxocyclohexane-1-carbonyl-CoA. 2-Hydroxycyclohexane-1-carbonyl-CoA + NAD+ <=> 2-Oxocyclohexane-1-carbonyl-CoA + NADH + H+ (R05582, EC 1.1.1.-). Catalysed by 2-hydroxycyclohexanecarboxyl-CoA dehydrogenase: Ferp_1233.
* 2-Oxocyclohexane-1-carbonyl-CoA <=> Pimeloyl-CoA. 2-Oxocyclohexane-1-carbonyl-CoA + H2O <=> Pimeloyl-CoA (R05592, EC 3.1.2.-). Catalysed by 2-ketocyclohexanecarboxyl-CoA hydrolase: Ferp_1040.
* Trimethylamine <=> 2-(Methylthio)ethanesulfonate. Trimethylamine + Coenzyme M <=> 2-(Methylthio)ethanesulfonate + Dimethylamine (R09124, EC 2.1.1.247, 2.1.1.250). Catalysed by trimethylamine corrinoid protein: Ferp_1747.
* UDP-2-acetamido-3-amino-2,3-dideoxy-alpha-D-glucuronate <=> UDP-2,3-diacetamido-2,3-dideoxy-alpha-D-glucuronate. Acetyl-CoA + UDP-2-acetamido-3-amino-2,3-dideoxy-alpha-D-glucuronate <=> CoA + UDP-2,3-diacetamido-2,3-dideoxy-alpha-D-glucuronate (R10100, EC 2.3.1.201). Catalysed by UDP-2-acetamido-3-amino-2,3-dideoxy-glucuronate N-acetyltransferase: Ferp_2378.
* 1D-myo-Inositol 3-phosphate <=> myo-Inositol. 1D-myo-Inositol 3-phosphate + H2O <=> myo-Inositol + Orthophosphate (R01187, EC 3.1.3.25). Catalysed by myo-inositol-1(or 4)-monophosphatase: Ferp_0896.
* (S)-1-Pyrroline-5-carboxylate <=> L-Proline. L-Proline + NADP+ <=> (S)-1-Pyrroline-5-carboxylate + NADPH + H+ (R01251, EC 1.5.1.2). Catalysed by pyrroline-5-carboxylate reductase: Ferp_1871.
* UDP-alpha-D-galactose <=> UDP-glucose. UDP-glucose <=> UDP-alpha-D-galactose (R00291, EC 5.1.3.2). Catalysed by UDP-glucose 4-epimerase: Ferp_0353.
* 2-Oxo-2,3-dihydrofuran-5-acetate <=> 3-Oxoadipate. 2-Oxo-2,3-dihydrofuran-5-acetate + H2O <=> 3-Oxoadipate (R02991, EC 3.1.1.24). Catalysed by 3-oxoadipate enol-lactonase: Ferp_0905.
* (S)-1-Pyrroline-5-carboxylate <=> L-Proline. L-Proline + NAD+ <=> (S)-1-Pyrroline-5-carboxylate + NADH + H+ (R01248, EC 1.5.1.2). Catalysed by pyrroline-5-carboxylate reductase: Ferp_1871.
* GMP <=> Guanosine. GMP + H2O <=> Guanosine + Orthophosphate (R01227, EC 3.1.3.5). Catalysed by 5'/3'-nucleotidase: Ferp_0191.
* Chorismate <=> Prephenate (R01715, EC 5.4.99.5). Catalysed by chorismate mutase / prephenate dehydratase: Ferp_2251.
* Prephenate <=> Phenylpyruvate. Prephenate <=> Phenylpyruvate + H2O + CO2 (R01373, EC 4.2.1.51). Catalysed by chorismate mutase / prephenate dehydratase: Ferp_2251.
* Phenylpyruvate <=> L-Phenylalanine. L-Phenylalanine + 2-Oxoglutarate <=> Phenylpyruvate + L-Glutamate (R00694, EC 2.6.1.1, 2.6.1.9). Catalysed by aspartate aminotransferase: Ferp_1199, Ferp_2446; histidinol-phosphate aminotransferase: Ferp_1628, Ferp_1669.
* Methanol <=> 2-(Methylthio)ethanesulfonate. Methanol + Coenzyme M <=> 2-(Methylthio)ethanesulfonate + H2O (R09098, EC 2.1.1.246). Catalysed by [methyl-Co(III) methanol/glycine betaine-specific corrinoid protein]:coenzyme M methyltransferase: Ferp_1746, Ferp_1761.
